Organism: Homo sapiens
Category: Metabolic

Reactions and transport:
1. NADH + Dihydroxyacetone phosphate + Hydrogen Ion => NAD + Glycerol 3-phosphate; catalyst: Glycerol-3-phosphate dehydrogenase [NAD(+)], cytoplasmic (GPD1)
2. Gondoyl-CoA + Glycerol 3-phosphate => Coenzyme A + LPA(20:1(11Z)/0:0); catalyst: Glycerol-3-phosphate acyltransferase 1, mitochondrial (GPAM)
3. Eicosapentaenoyl-CoA + LPA(20:1(11Z)/0:0) => Coenzyme A + PA(20:1(11Z)/20:5(5Z,8Z,11Z,14Z,17Z)); catalyst: 1-acyl-sn-glycerol-3-phosphate acyltransferase alpha (AGPAT1)
4. Water + PA(20:1(11Z)/20:5(5Z,8Z,11Z,14Z,17Z)) => DG(20:1(11Z)/20:5(5Z,8Z,11Z,14Z,17Z)/0:0) + Phosphate; catalyst: Phosphatidate phosphatase LPIN1 (LPIN1)
5. DG(20:1(11Z)/20:5(5Z,8Z,11Z,14Z,17Z)/0:0) + Erucoyl-CoA => Coenzyme A + TG(20:1(11Z)/20:5(5Z,8Z,11Z,14Z,17Z)/22:1(13Z)); catalyst: Diacylglycerol O-acyltransferase 1 (DGAT1)

Linked pathways:
Glycolysis via Dihydroxyacetone phosphate

Proteins:
Glycerol-3-phosphate acyltransferase 1, mitochondrial (GPAM, Q9HCL2); Glycerol-3-phosphate dehydrogenase [NAD(+)], cytoplasmic (GPD1, P21695); 1-acyl-sn-glycerol-3-phosphate acyltransferase alpha (AGPAT1, Q99943); Diacylglycerol O-acyltransferase 1 (DGAT1, O75907); Phosphatidate phosphatase LPIN1 (LPIN1, Q14693)

Metabolites:
Coenzyme A; DG(20:1(11Z)/20:5(5Z,8Z,11Z,14Z,17Z)/0:0); Dihydroxyacetone phosphate; Eicosapentaenoyl-CoA; Erucoyl-CoA; Glycerol 3-phosphate; Gondoyl-CoA; Hydrogen Ion; LPA(20:1(11Z)/0:0); NAD; NADH; PA(20:1(11Z)/20:5(5Z,8Z,11Z,14Z,17Z)); Phosphate; TG(20:1(11Z)/20:5(5Z,8Z,11Z,14Z,17Z)/22:1(13Z)); Water

Description:
A triglyceride (TG, triacylglycerol, TAG, or triacylglyceride) is an ester derived from glycerol and three fatty acids. Triglycerides are the main constituents of body fat in humans and other animals, as well as vegetable fat. They are also present in the blood to enable the bidirectional transference of adipose fat and blood glucose from the liver, and are a major component of human skin oils. (Wikipedia) De novo biosynthesis of triglycerides is also known as the phosphatidic acid pathway, and it is mainly associated with the liver and adipose tissue. All membrane-localized enzymes are coloured dark green in the image. First, dihydroxyacetone phosphate (or glycerone phosphate) from glycolysis is used by the cytosolic enzyme glycerol-3-phosphate dehydrogenase [NAD(+)] to synthesize sn-glycerol 3-phosphate. Second, the mitochondrial outer membrane enzyme glycerol-3-phosphate acyltransferase esterifies an acyl-group to the sn-1 position of sn-glycerol 3-phosphate to form 1-acyl-sn-glycerol 3-phosphate (lysophosphatidic acid or LPA). The next three steps are localized to the endoplasmic reticulum membrane. The enzyme 1-acyl-sn-glycerol-3-phosphate acyltransferase converts LPA into phosphatidic acid (1,2-diacyl-sn-glycerol 3-phosphate) by esterifying an acyl-group to the sn-2 position of the glycerol backbone. Next, magnesium-dependent phosphatidate phosphatase catalyzes the conversion of phosphatidic acid into diacylglycerol. Last, the enzyme diacylglycerol O-acyltransferase synthesizes triacylglycerol from diacylglycerol and a fatty acyl-CoA.

References:
PMID 18238778, PMID 21873652, PMID 16214399, PMID 8944226, PMID 24549054, PMID 7772607, PMID 14702039, PMID 17974005

Pathway: De Novo Triacylglycerol Biosynthesis TG(20:1(11Z)/20:5(5Z,8Z,11Z,14Z,17Z)/22:1(13Z)) (SMP0022948, PW023823)